Biosynthesis of secondary metabolites - Burkholderia arboris (part 3 of 3)
KEGG pathway bari01110
Organism: Burkholderia arboris (Prokaryotes > Bacteria > Betaproteobacteria > Burkholderia)
Derived from the reference map by orthology, which does not show that the pathway is active here.

## Further reactions
* Phosphatidyl-N-methylethanolamine <=> Phosphatidyl-N-dimethylethanolamine. S-Adenosyl-L-methionine + Phosphatidyl-N-methylethanolamine <=> S-Adenosyl-L-homocysteine + Phosphatidyl-N-dimethylethanolamine (R03424, EC 2.1.1.71). Catalysed by phosphatidylethanolamine/phosphatidyl-N-methylethanolamine N-methyltransferase: NLX30_09450, NLX30_21200.
* Phosphatidyl-N-dimethylethanolamine <=> Phosphatidylcholine. S-Adenosyl-L-methionine + Phosphatidyl-N-dimethylethanolamine <=> S-Adenosyl-L-homocysteine + Phosphatidylcholine (R01320, EC 2.1.1.71). Catalysed by phosphatidylethanolamine/phosphatidyl-N-methylethanolamine N-methyltransferase: NLX30_09450, NLX30_21200.
* ADP <=> ATP. ATP + NDP <=> ADP + Nucleoside triphosphate (R00331, EC 2.7.4.6). Catalysed by nucleoside-diphosphate kinase: ndk (NLX30_10710).
* L-Glutamate 5-semialdehyde <=> L-Glutamyl 5-phosphate. L-Glutamate 5-semialdehyde + Orthophosphate + NADP+ <=> L-Glutamyl 5-phosphate + NADPH + H+ (R03313, EC 1.2.1.41). Catalysed by glutamate-5-semialdehyde dehydrogenase: NLX30_03145.
* N-Acetyl-L-glutamate 5-semialdehyde <=> N-Acetyl-L-glutamate 5-phosphate. N-Acetyl-L-glutamate 5-semialdehyde + Orthophosphate + NADP+ <=> N-Acetyl-L-glutamate 5-phosphate + NADPH + H+ (R03443, EC 1.2.1.38). Catalysed by N-acetyl-gamma-glutamyl-phosphate reductase: argC (NLX30_01355), argC (NLX30_22815).
* L-Ornithine <=> Putrescine. L-Ornithine <=> Putrescine + CO2 (R00670, EC 4.1.1.17). Catalysed by ornithine decarboxylase: NLX30_33220.
* S-Adenosylmethioninamine + Putrescine <=> Spermidine. S-Adenosylmethioninamine + Putrescine <=> 5'-Methylthioadenosine + Spermidine (R01920, EC 2.5.1.16). Catalysed by spermidine synthase: speE (NLX30_03035), NLX30_26860, NLX30_37995.
* L-Ornithine <=> L-Proline. L-Ornithine <=> L-Proline + Ammonia (R00671, EC 4.3.1.12). Catalysed by ornithine cyclodeaminase: NLX30_19755.
* sn-Glycerol 3-phosphate <=> Glycerone phosphate. sn-Glycerol 3-phosphate + NAD+ <=> Glycerone phosphate + NADH + H+ (R00842, EC 1.1.1.94). Catalysed by glycerol-3-phosphate dehydrogenase (NAD(P)+): NLX30_16490.
* sn-Glycerol 3-phosphate <=> Glycerone phosphate. sn-Glycerol 3-phosphate + NADP+ <=> Glycerone phosphate + NADPH + H+ (R00844, EC 1.1.1.94). Catalysed by glycerol-3-phosphate dehydrogenase (NAD(P)+): NLX30_16490.
* sn-Glycerol 3-phosphate <=> Glycerone phosphate. sn-Glycerol 3-phosphate + FAD <=> Glycerone phosphate + FADH2 (R00848, EC 1.1.5.3). Catalysed by glycerol-3-phosphate dehydrogenase: glpD (NLX30_15575), NLX30_33250; glycerol-3-phosphate dehydrogenase subunit C: NLX30_18420.
* sn-Glycerol 3-phosphate <=> 1-Acyl-sn-glycerol 3-phosphate. Acyl phosphate + sn-Glycerol 3-phosphate <=> 1-Acyl-sn-glycerol 3-phosphate + Orthophosphate (R12241, EC 2.3.1.275). Catalysed by acyl phosphate:glycerol-3-phosphate acyltransferase: plsY (NLX30_14975).
* D-Ribulose 5-phosphate <=> D-Xylulose 5-phosphate (R01529, EC 5.1.3.1). Catalysed by ribulose-phosphate 3-epimerase: rpe (NLX30_02515).
* 2-Polyprenyl-6-methoxyphenol <=> 2-Polyprenyl-6-methoxy-1,4-benzoquinone. 2-Polyprenyl-6-methoxyphenol + Oxygen <=> 2-Polyprenyl-6-methoxy-1,4-benzoquinone + H2O (R08773, EC 1.14.13.-). Catalysed by 2-octaprenyl-6-methoxyphenol hydroxylase: NLX30_03340.
* 2-Polyprenyl-6-methoxy-1,4-benzoquinone <=> 2-Polyprenyl-3-methyl-6-methoxy-1,4-benzoquinone. 2-Polyprenyl-6-methoxy-1,4-benzoquinone + S-Adenosyl-L-methionine <=> 2-Polyprenyl-3-methyl-6-methoxy-1,4-benzoquinone + S-Adenosyl-L-homocysteine (R08774). Catalysed by demethylmenaquinone methyltransferase / 2-methoxy-6-polyprenyl-1,4-benzoquinol methylase: ubiE.
* 2-Polyprenyl-3-methyl-6-methoxy-1,4-benzoquinone <=> 2-Polyprenyl-3-methyl-5-hydroxy-6-methoxy-1,4-benzoquinone. 2-Polyprenyl-3-methyl-6-methoxy-1,4-benzoquinone + Reduced acceptor + Oxygen <=> 2-Polyprenyl-3-methyl-5-hydroxy-6-methoxy-1,4-benzoquinone + Acceptor + H2O (R08775, EC 1.14.13.-). Catalysed by 3-demethoxyubiquinol 3-hydroxylase: coq7.
* D-Fructose 1,6-bisphosphate <=> Glycerone phosphate + D-Glyceraldehyde 3-phosphate (R01068, EC 4.1.2.13). Catalysed by fructose-bisphosphate aldolase, class II: fba (NLX30_15320).
* D-Glyceraldehyde 3-phosphate <=> Glycerone phosphate (R01015, EC 5.3.1.1). Catalysed by triosephosphate isomerase (TIM): tpiA (NLX30_13210).
* D-Glyceraldehyde 3-phosphate <=> 3-Phospho-D-glyceroyl phosphate. D-Glyceraldehyde 3-phosphate + Orthophosphate + NAD+ <=> 3-Phospho-D-glyceroyl phosphate + NADH + H+ (R01061, EC 1.2.1.12). Catalysed by glyceraldehyde 3-phosphate dehydrogenase (phosphorylating): gap (NLX30_03045).
* D-Glyceraldehyde 3-phosphate + D-Fructose 6-phosphate <=> D-Erythrose 4-phosphate + D-Xylulose 5-phosphate. D-Fructose 6-phosphate + D-Glyceraldehyde 3-phosphate <=> D-Erythrose 4-phosphate + D-Xylulose 5-phosphate (R01067, EC 2.2.1.1). Catalysed by transketolase: tkt (NLX30_03040), tkt (NLX30_29025).
* D-Glyceraldehyde 3-phosphate + Sedoheptulose 7-phosphate <=> D-Xylulose 5-phosphate + D-Ribose 5-phosphate. Sedoheptulose 7-phosphate + D-Glyceraldehyde 3-phosphate <=> D-Ribose 5-phosphate + D-Xylulose 5-phosphate (R01641, EC 2.2.1.1). Catalysed by transketolase: tkt.
* D-Ribose 5-phosphate <=> 5-Phospho-alpha-D-ribose 1-diphosphate. ATP + D-Ribose 5-phosphate <=> AMP + 5-Phospho-alpha-D-ribose 1-diphosphate (R01049, EC 2.7.6.1). Catalysed by ribose-phosphate pyrophosphokinase: NLX30_16215.
* D-Ribose 5-phosphate <=> D-Ribulose 5-phosphate (R01056, EC 5.3.1.6). Catalysed by ribose 5-phosphate isomerase A: rpiA (NLX30_08315).
* D-Glyceraldehyde 3-phosphate + Sedoheptulose 7-phosphate <=> D-Erythrose 4-phosphate + D-Fructose 6-phosphate. Sedoheptulose 7-phosphate + D-Glyceraldehyde 3-phosphate <=> D-Erythrose 4-phosphate + D-Fructose 6-phosphate (R08575, EC 2.2.1.2). Catalysed by transaldolase: tal (NLX30_13640).
* D-Fructose 6-phosphate <=> D-Fructose 1,6-bisphosphate. D-Fructose 1,6-bisphosphate + H2O <=> D-Fructose 6-phosphate + Orthophosphate (R00762, EC 3.1.3.11). Catalysed by fructose-1,6-bisphosphatase I: NLX30_05050.
* L-2-Aminoadipate <=> 2-Oxoadipate. L-2-Aminoadipate + 2-Oxoglutarate <=> 2-Oxoadipate + L-Glutamate (R01939, EC 2.6.1.39). Catalysed by 2-aminoadipate transaminase: NLX30_13705, NLX30_20290.
* 2-Oxoadipate <=> Glutaryl-CoA. 2-Oxoadipate + CoA + NAD+ <=> Glutaryl-CoA + CO2 + NADH + H+ (R01933, EC 1.2.1.-). Catalysed by dihydrolipoyl dehydrogenase: lpdA; 2-oxoglutarate dehydrogenase E2 component (dihydrolipoamide succinyltransferase): odhB.
* Glutaryl-CoA <=> Crotonoyl-CoA. Glutaryl-CoA + Electron-transferring flavoprotein <=> Crotonoyl-CoA + Reduced electron-transferring flavoprotein + CO2 (R02488, EC 1.3.8.6). Catalysed by glutaryl-CoA dehydrogenase: NLX30_03985.
* Indole <=> L-Tryptophan. L-Serine + Indole <=> L-Tryptophan + H2O (R00674, EC 4.2.1.20). Catalysed by tryptophan synthase alpha chain: trpA; tryptophan synthase beta chain: trpB.
* S-Adenosyl-L-methionine <=> S-Adenosylmethioninamine. S-Adenosyl-L-methionine + H+ <=> S-Adenosylmethioninamine + CO2 (R00178, EC 4.1.1.50). Catalysed by S-adenosylmethionine decarboxylase: speD (NLX30_26885).
* L-Arginine <=> Agmatine. L-Arginine <=> Agmatine + CO2 (R00566, EC 4.1.1.19). Catalysed by arginine decarboxylase: NLX30_14320, NLX30_33215.
* Agmatine <=> Putrescine. Agmatine + H2O <=> Putrescine + Urea (R01157, EC 3.5.3.11). Catalysed by agmatinase: speB (NLX30_06415), speB (NLX30_28340), NLX30_35405.
* Agmatine <=> N-Carbamoylputrescine. Agmatine + H2O <=> N-Carbamoylputrescine + Ammonia (R01416, EC 3.5.3.12). Catalysed by agmatine deiminase: NLX30_09355, NLX30_09370, NLX30_09375.
* Prephenate <=> 3-(4-Hydroxyphenyl)pyruvate. Prephenate + NAD+ <=> 3-(4-Hydroxyphenyl)pyruvate + CO2 + NADH + H+ (R01728, EC 1.3.1.12). Catalysed by prephenate dehydrogenase: NLX30_05315.
* Isocitrate <=> Oxalosuccinate. Isocitrate + NADP+ <=> Oxalosuccinate + NADPH + H+ (R01899, EC 1.1.1.42). Catalysed by isocitrate dehydrogenase: NLX30_14795, icd (NLX30_14800).
* Oxalosuccinate <=> 2-Oxoglutarate. Oxalosuccinate <=> 2-Oxoglutarate + CO2 (R00268, EC 1.1.1.42). Catalysed by isocitrate dehydrogenase: NLX30_14795, icd.
* (S)-Malate <=> Oxaloacetate. (S)-Malate + Quinone <=> Oxaloacetate + Hydroquinone (R00361, EC 1.1.5.4). Catalysed by malate dehydrogenase (quinone): mqo (NLX30_21745).
* (S)-Malate <=> Fumarate. (S)-Malate <=> Fumarate + H2O (R01082, EC 4.2.1.2). Catalysed by fumarate hydratase, class I: NLX30_12900; fumarate hydratase, class II: fumC (NLX30_05550), NLX30_37885.
* D-Glucose 1-phosphate <=> alpha-D-Glucose 6-phosphate (R00959, EC 5.4.2.2). Catalysed by phosphomannomutase / phosphoglucomutase: NLX30_04395.
* alpha-D-Glucose 6-phosphate <=> beta-D-Glucose 6-phosphate (R02739, EC 5.3.1.9). Catalysed by glucose-6-phosphate isomerase: pgi (NLX30_11235).
* beta-D-Glucose 6-phosphate <=> D-Glucono-1,5-lactone 6-phosphate. beta-D-Glucose 6-phosphate + NADP+ <=> D-Glucono-1,5-lactone 6-phosphate + NADPH + H+ (R02736, EC 1.1.1.363, 1.1.1.49). Catalysed by glucose-6-phosphate 1-dehydrogenase: zwf (NLX30_04765), zwf (NLX30_24175).
* D-Glucono-1,5-lactone 6-phosphate <=> 6-Phospho-D-gluconate. D-Glucono-1,5-lactone 6-phosphate + H2O <=> 6-Phospho-D-gluconate (R02035, EC 3.1.1.31). Catalysed by 6-phosphogluconolactonase: pgl (NLX30_04760); 6-phosphogluconolactonase: NLX30_12765, NLX30_13575, NLX30_28545, NLX30_35855.
* 6-Phospho-D-gluconate <=> D-Ribulose 5-phosphate. 6-Phospho-D-gluconate + NADP+ <=> D-Ribulose 5-phosphate + CO2 + NADPH + H+ (R01528, EC 1.1.1.44). Catalysed by 6-phosphogluconate dehydrogenase: gndA (NLX30_33750).
* 6-Phospho-D-gluconate <=> D-Ribulose 5-phosphate. 6-Phospho-D-gluconate + NAD+ <=> D-Ribulose 5-phosphate + CO2 + NADH + H+ (R10221, EC 1.1.1.343). Catalysed by 6-phosphogluconate dehydrogenase: gndA.
* beta-D-Glucose 6-phosphate <=> D-Glucono-1,5-lactone 6-phosphate. beta-D-Glucose 6-phosphate + NAD+ <=> D-Glucono-1,5-lactone 6-phosphate + NADH + H+ (R10907, EC 1.1.1.363). Catalysed by glucose-6-phosphate 1-dehydrogenase: zwf.
* alpha-D-Glucose 6-phosphate <=> beta-D-Fructose 6-phosphate (R02740, EC 5.3.1.9). Catalysed by glucose-6-phosphate isomerase: pgi.
* alpha-D-Glucose 6-phosphate <=> D-Fructose 6-phosphate (R13199, EC 5.3.1.9). Catalysed by glucose-6-phosphate isomerase: pgi.
* D-Glucose 1-phosphate <=> D-Glucose 6-phosphate (R08639, EC 5.4.2.2). Catalysed by phosphomannomutase / phosphoglucomutase: NLX30_04395.
* D-Glucose 6-phosphate <=> D-Glucose. ATP + D-Glucose <=> ADP + D-Glucose 6-phosphate (R00299, EC 2.7.1.2). Catalysed by glucokinase: NLX30_04755.
* D-Glucose <=> D-Glucono-1,5-lactone. D-Glucose + Quinone <=> D-Glucono-1,5-lactone + Hydroquinone (R00305, EC 1.1.5.9). Catalysed by glucose dehydrogenase: NLX30_29460.
* D-Gluconic acid <=> 6-Phospho-D-gluconate. ATP + D-Gluconic acid <=> ADP + 6-Phospho-D-gluconate (R01737, EC 2.7.1.12). Catalysed by gluconokinase: NLX30_03175.
* D-Glucose 6-phosphate <=> D-Fructose 6-phosphate (R00771, EC 5.3.1.9). Catalysed by glucose-6-phosphate isomerase: pgi.
* 1D-myo-Inositol 3-phosphate <=> myo-Inositol. 1D-myo-Inositol 3-phosphate + H2O <=> myo-Inositol + Orthophosphate (R01187, EC 3.1.3.25). Catalysed by myo-inositol-1(or 4)-monophosphatase: NLX30_12155, NLX30_37790.
* myo-Inositol <=> 2,4,6/3,5-Pentahydroxycyclohexanone. myo-Inositol + NAD+ <=> 2,4,6/3,5-Pentahydroxycyclohexanone + NADH + H+ (R01183, EC 1.1.1.18). Catalysed by myo-inositol 2-dehydrogenase / D-chiro-inositol 1-dehydrogenase: NLX30_07690, iolG (NLX30_15620).
* alpha,alpha-Trehalose <=> D-Glucose. alpha,alpha-Trehalose + H2O <=> 2 D-Glucose (R00010, EC 3.2.1.28). Catalysed by alpha,alpha-trehalase: treA (NLX30_27035).
* L-Homoserine <=> O-Succinyl-L-homoserine. Succinyl-CoA + L-Homoserine <=> CoA + O-Succinyl-L-homoserine (R01777, EC 2.3.1.46). Catalysed by homoserine O-acetyltransferase/O-succinyltransferase: NLX30_17735.
* Succinate <=> Succinyl-CoA. ATP + Succinate + CoA <=> ADP + Orthophosphate + Succinyl-CoA (R00405, EC 6.2.1.5). Catalysed by succinyl-CoA synthetase alpha subunit: sucD (NLX30_15405); succinyl-CoA synthetase beta subunit: sucC (NLX30_15410).
* Succinate <=> Fumarate. Quinone + Succinate <=> Hydroquinone + Fumarate (R02164, EC 1.3.5.1). Catalysed by succinate dehydrogenase flavoprotein subunit: sdhA (NLX30_33600); succinate dehydrogenase iron-sulfur subunit: NLX30_33595; succinate dehydrogenase cytochrome b subunit: sdhC (NLX30_33610); succinate dehydrogenase membrane anchor subunit: sdhD (NLX30_33605).
* Succinate <=> Succinyl-CoA. Succinyl-CoA + Acetate <=> Acetyl-CoA + Succinate (R10343, EC 2.8.3.18). Catalysed by succinyl-CoA:acetate CoA-transferase: NLX30_32385.
* L-Threonine <=> Glycine. L-Threonine <=> Glycine + Acetaldehyde (R00751, EC 4.1.2.48). Catalysed by threonine aldolase: ltaE (NLX30_23855).
* L-Threonine <=> 2-Oxobutanoate. L-Threonine <=> 2-Oxobutanoate + Ammonia (R00996, EC 4.3.1.19). Catalysed by threonine dehydratase: NLX30_11395, ilvA; L-serine/L-threonine ammonia-lyase: NLX30_06495.
* Penicillin <=> Penicilloic acid. Penicillin + H2O <=> Penicilloic acid (R06363, EC 3.5.2.6). Catalysed by beta-lactamase class A: blaPEN-bcc (NLX30_26575), bla (NLX30_29230).
* Fe-coproporphyrin III <=> Coproporphyrin III. Fe-coproporphyrin III + 2 H+ <=> Coproporphyrin III + Fe2+ (R11329, EC 4.99.1.9). Catalysed by protoporphyrin/coproporphyrin ferrochelatase: hemH.
* Aminofructose 6-phosphate <=> Iminoerythrose 4-phosphate. Aminofructose 6-phosphate + D-Ribose 5-phosphate <=> Iminoerythrose 4-phosphate + Sedoheptulose 7-phosphate (R06590, EC 2.2.1.1). Catalysed by transketolase: tkt.
* AMP <=> ADP. ATP + AMP <=> 2 ADP (R00127, EC 2.7.4.3). Catalysed by adenylate kinase: adk (NLX30_14925).
* IMP <=> 1-(5'-Phosphoribosyl)-5-formamido-4-imidazolecarboxamide. IMP + H2O <=> 1-(5'-Phosphoribosyl)-5-formamido-4-imidazolecarboxamide (R01127, EC 3.5.4.10). Catalysed by phosphoribosylaminoimidazolecarboxamide formyltransferase / IMP cyclohydrolase: purH (NLX30_03325).
* IMP <=> Xanthosine 5'-phosphate. IMP + NAD+ + H2O <=> Xanthosine 5'-phosphate + NADH + H+ (R01130, EC 1.1.1.205). Catalysed by IMP dehydrogenase: guaB (NLX30_11625).
* Xanthosine 5'-phosphate <=> Xanthine. Xanthosine 5'-phosphate + Diphosphate <=> Xanthine + 5-Phospho-alpha-D-ribose 1-diphosphate (R02142, EC 2.4.2.8). Catalysed by hypoxanthine phosphoribosyltransferase: NLX30_02805.
* Xanthosine 5'-phosphate <=> Xanthosine. Xanthosine 5'-phosphate + H2O <=> Xanthosine + Orthophosphate (R02719, EC 3.1.3.5). Catalysed by 5'/3'-nucleotidase: surE (NLX30_10750), surE (NLX30_21500).
* Xanthosine <=> Xanthine. Xanthosine + Orthophosphate <=> Xanthine + alpha-D-Ribose 1-phosphate (R02297, EC 2.4.2.1). Catalysed by purine/pyrimidine-nucleoside phosphorylase: NLX30_29520.
* L-Asparagine <=> L-Aspartate. L-Asparagine + H2O <=> L-Aspartate + Ammonia (R00485, EC 3.5.1.1). Catalysed by L-asparaginase: NLX30_11045; L-asparaginase / beta-aspartyl-peptidase: NLX30_32185.
* Sulfate <=> Adenylyl sulfate. ATP + Sulfate <=> Diphosphate + Adenylyl sulfate (R00529, EC 2.7.7.4). Catalysed by bifunctional enzyme CysN/CysC: cysN (NLX30_12750); sulfate adenylyltransferase subunit 1: NLX30_14535; sulfate adenylyltransferase subunit 2: cysD (NLX30_12745), cysD (NLX30_14540).
* L-Asparagine <=> L-Aspartate. ATP + L-Aspartate + L-Glutamine + H2O <=> AMP + Diphosphate + L-Asparagine + L-Glutamate (R00578, EC 6.3.5.4). Catalysed by asparagine synthase (glutamine-hydrolysing): NLX30_10375, asnB (NLX30_27135).
* N-Acetylornithine <=> L-Ornithine. N-Acetylornithine + H2O <=> Acetate + L-Ornithine (R00669, EC 3.5.1.16). Catalysed by acetylornithine deacetylase: argE (NLX30_11390), argE (NLX30_38365).
* Ethanol <=> Acetaldehyde. Ethanol + NADP+ <=> Acetaldehyde + NADPH + H+ (R00746, EC 1.1.1.2). Catalysed by alcohol dehydrogenase (NADP+): NLX30_17760.
* Ethanol <=> Acetaldehyde. Ethanol + NAD+ <=> Acetaldehyde + NADH + H+ (R00754, EC 1.1.1.1). Catalysed by S-(hydroxymethyl)glutathione dehydrogenase / alcohol dehydrogenase: NLX30_15210.
* 5-Phosphoribosylamine <=> 5-Phospho-alpha-D-ribose 1-diphosphate. 5-Phosphoribosylamine + Diphosphate + L-Glutamate <=> L-Glutamine + 5-Phospho-alpha-D-ribose 1-diphosphate + H2O (R01072, EC 2.4.2.14). Catalysed by amidophosphoribosyltransferase: purF (NLX30_33425).
* L-Leucine <=> 4-Methyl-2-oxopentanoate. L-Leucine + 2-Oxoglutarate <=> 4-Methyl-2-oxopentanoate + L-Glutamate (R01090, EC 2.6.1.42). Catalysed by branched-chain amino acid aminotransferase: NLX30_15345.
* Butanoyl-CoA <=> Crotonoyl-CoA. Butanoyl-CoA + NAD+ <=> Crotonoyl-CoA + NADH + H+ (R01171, EC 1.3.1.44). Catalysed by enoyl-[acyl-carrier protein] reductase / trans-2-enoyl-CoA reductase (NAD+): fabV (NLX30_23945).
* Butanoyl-CoA <=> Crotonoyl-CoA. Butanoyl-CoA + FAD <=> FADH2 + Crotonoyl-CoA (R01175, EC 1.3.8.7). Catalysed by acyl-CoA dehydrogenase: NLX30_09660, NLX30_22045, NLX30_31870, NLX30_35900, NLX30_37355, NLX30_37390.
* Phenyllactate <=> Phenylpyruvate. Phenyllactate + NAD+ <=> Phenylpyruvate + NADH + H+ (R01370, EC 1.1.1.237). Catalysed by hydroxycarboxylate dehydrogenase B: NLX30_26670.
* Phenyllactate <=> Phenylpyruvate. Phenyllactate + NADP+ <=> Phenylpyruvate + NADPH + H+ (R01371, EC 1.1.1.237). Catalysed by hydroxycarboxylate dehydrogenase B: NLX30_26670.
* alpha-D-Glucose <=> beta-D-Glucose (R01602, EC 5.1.3.3). Catalysed by aldose 1-epimerase: NLX30_02975, NLX30_18845.
* beta-D-Glucose <=> beta-D-Glucose 6-phosphate. ATP + beta-D-Glucose <=> ADP + beta-D-Glucose 6-phosphate (R01600, EC 2.7.1.2). Catalysed by glucokinase: NLX30_04755.
* Apo-[acyl-carrier protein] <=> Acyl-carrier protein. CoA + Apo-[acyl-carrier protein] <=> Adenosine 3',5'-bisphosphate + Acyl-carrier protein (R01625, EC 2.7.8.7). Catalysed by holo-[acyl-carrier protein] synthase: acpS (NLX30_05795).
* alpha-D-Glucose <=> alpha-D-Glucose 6-phosphate. ATP + alpha-D-Glucose <=> ADP + alpha-D-Glucose 6-phosphate (R01786, EC 2.7.1.2). Catalysed by glucokinase: NLX30_04755.
* N-Acetylornithine <=> N-Acetyl-L-glutamate 5-semialdehyde. N-Acetylornithine + 2-Oxoglutarate <=> N-Acetyl-L-glutamate 5-semialdehyde + L-Glutamate (R02283, EC 2.6.1.11). Catalysed by acetylornithine/N-succinyldiaminopimelate aminotransferase: NLX30_14630.
* Prunasin <=> Mandelonitrile. Prunasin + H2O <=> Mandelonitrile + D-Glucose (R02558, EC 3.2.1.21). Catalysed by beta-glucosidase: NLX30_31980.
* (R,R)-Butane-2,3-diol <=> (R)-Acetoin. (R,R)-Butane-2,3-diol + NAD+ <=> (R)-Acetoin + NADH + H+ (R02946, EC 1.1.1.4). Catalysed by (R,R)-butanediol dehydrogenase / meso-butanediol dehydrogenase / diacetyl reductase: NLX30_22670, NLX30_29625, NLX30_37310; meso-butanediol dehydrogenase / (S,S)-butanediol dehydrogenase / diacetyl reductase: NLX30_10840.
* Prunasin <=> Amygdalin. Prunasin + D-Glucose <=> Amygdalin + H2O (R02985, EC 3.2.1.21). Catalysed by beta-glucosidase: NLX30_31980.
* (S)-3-Hydroxybutanoyl-CoA <=> Crotonoyl-CoA. (S)-3-Hydroxybutanoyl-CoA <=> Crotonoyl-CoA + H2O (R03026, EC 4.2.1.150, 4.2.1.17). Catalysed by enoyl-CoA hydratase: NLX30_02555; short-chain-enoyl-CoA hydratase: NLX30_23690.
* (S)-2-Methylbutanoyl-CoA <=> 2-Methylbut-2-enoyl-CoA. (S)-2-Methylbutanoyl-CoA + Acceptor <=> 2-Methylbut-2-enoyl-CoA + Reduced acceptor (R03172, EC 1.3.8.7). Catalysed by acyl-CoA dehydrogenase: NLX30_09660, NLX30_22045, NLX30_31870, NLX30_35900, NLX30_37355, NLX30_37390.
* Links (S)-2-Methylbutanoyl-CoA and CoA. (S)-2-Methylbutanoyl-CoA + Enzyme N6-(dihydrolipoyl)lysine <=> CoA + [Dihydrolipoyllysine-residue (2-methylpropanoyl)transferase] S-(2-methylbutanoyl)dihydrolipoyllysine (R03174, EC 2.3.1.168). Catalysed by 2-oxoisovalerate dehydrogenase E2 component (dihydrolipoyl transacylase): NLX30_06375.
* (R)-3-(4-Hydroxyphenyl)lactate <=> 3-(4-Hydroxyphenyl)pyruvate. (R)-3-(4-Hydroxyphenyl)lactate + NAD+ <=> 3-(4-Hydroxyphenyl)pyruvate + NADH + H+ (R03337, EC 1.1.1.237). Catalysed by hydroxycarboxylate dehydrogenase B: NLX30_26670.
* (R)-3-(4-Hydroxyphenyl)lactate <=> 3-(4-Hydroxyphenyl)pyruvate. (R)-3-(4-Hydroxyphenyl)lactate + NADP+ <=> 3-(4-Hydroxyphenyl)pyruvate + NADPH + H+ (R03339, EC 1.1.1.237). Catalysed by hydroxycarboxylate dehydrogenase B: NLX30_26670.
* (S,S)-Butane-2,3-diol <=> (S)-Acetoin. (S,S)-Butane-2,3-diol + NAD+ <=> (S)-Acetoin + NADH + H+ (R03707, EC 1.1.1.76). Catalysed by meso-butanediol dehydrogenase / (S,S)-butanediol dehydrogenase / diacetyl reductase: NLX30_10840.
* 5-Phosphoribosylamine <=> 5'-Phosphoribosylglycinamide. ATP + 5-Phosphoribosylamine + Glycine <=> ADP + Orthophosphate + 5'-Phosphoribosylglycinamide (R04144, EC 6.3.4.13). Catalysed by phosphoribosylamine---glycine ligase: purD (NLX30_13425).
* 5'-Phosphoribosylglycinamide <=> 5'-Phosphoribosyl-N-formylglycinamide. 10-Formyltetrahydrofolate + 5'-Phosphoribosylglycinamide <=> Tetrahydrofolate + 5'-Phosphoribosyl-N-formylglycinamide (R04325, EC 2.1.2.2). Catalysed by phosphoribosylglycinamide formyltransferase 1: purN (NLX30_14725).
* 5'-Phosphoribosyl-N-formylglycinamide <=> 2-(Formamido)-N1-(5'-phosphoribosyl)acetamidine. ATP + 5'-Phosphoribosyl-N-formylglycinamide + L-Glutamine + H2O <=> ADP + Orthophosphate + 2-(Formamido)-N1-(5'-phosphoribosyl)acetamidine + L-Glutamate (R04463, EC 6.3.5.3). Catalysed by phosphoribosylformylglycinamidine synthase: purL (NLX30_11220).
* 2-(Formamido)-N1-(5'-phosphoribosyl)acetamidine <=> Aminoimidazole ribotide. ATP + 2-(Formamido)-N1-(5'-phosphoribosyl)acetamidine <=> ADP + Orthophosphate + Aminoimidazole ribotide (R04208, EC 6.3.3.1). Catalysed by phosphoribosylformylglycinamidine cyclo-ligase: purM (NLX30_03690).
* Aminoimidazole ribotide <=> 5-Carboxyamino-1-(5-phospho-D-ribosyl)imidazole. ATP + Aminoimidazole ribotide + HCO3- <=> ADP + Orthophosphate + 5-Carboxyamino-1-(5-phospho-D-ribosyl)imidazole (R07404, EC 6.3.4.18). Catalysed by 5-(carboxyamino)imidazole ribonucleotide synthase: NLX30_15305.
* 5-Carboxyamino-1-(5-phospho-D-ribosyl)imidazole <=> 1-(5-Phospho-D-ribosyl)-5-amino-4-imidazolecarboxylate (R07405, EC 5.4.99.18). Catalysed by 5-(carboxyamino)imidazole ribonucleotide mutase: purE (NLX30_15310).
* 1-(5-Phospho-D-ribosyl)-5-amino-4-imidazolecarboxylate <=> 1-(5'-Phosphoribosyl)-5-amino-4-(N-succinocarboxamide)-imidazole. ATP + 1-(5-Phospho-D-ribosyl)-5-amino-4-imidazolecarboxylate + L-Aspartate <=> ADP + Orthophosphate + 1-(5'-Phosphoribosyl)-5-amino-4-(N-succinocarboxamide)-imidazole (R04591, EC 6.3.2.6). Catalysed by phosphoribosylaminoimidazole-succinocarboxamide synthase: NLX30_15315.
* 1-(5'-Phosphoribosyl)-5-amino-4-(N-succinocarboxamide)-imidazole <=> 1-(5'-Phosphoribosyl)-5-amino-4-imidazolecarboxamide. 1-(5'-Phosphoribosyl)-5-amino-4-(N-succinocarboxamide)-imidazole <=> Fumarate + 1-(5'-Phosphoribosyl)-5-amino-4-imidazolecarboxamide (R04559, EC 4.3.2.2). Catalysed by adenylosuccinate lyase: purB (NLX30_03190).
* 1-(5'-Phosphoribosyl)-5-amino-4-imidazolecarboxamide <=> 1-(5'-Phosphoribosyl)-5-formamido-4-imidazolecarboxamide. 10-Formyltetrahydrofolate + 1-(5'-Phosphoribosyl)-5-amino-4-imidazolecarboxamide <=> Tetrahydrofolate + 1-(5'-Phosphoribosyl)-5-formamido-4-imidazolecarboxamide (R04560, EC 2.1.2.3). Catalysed by phosphoribosylaminoimidazolecarboxamide formyltransferase / IMP cyclohydrolase: purH.
* 5'-Phosphoribosylglycinamide <=> 5'-Phosphoribosyl-N-formylglycinamide. Formate + ATP + 5'-Phosphoribosylglycinamide <=> ADP + Orthophosphate + 5'-Phosphoribosyl-N-formylglycinamide (R06974, EC 6.3.1.21). Catalysed by phosphoribosylglycinamide formyltransferase 2: purT (NLX30_13560).
* (2S,3S)-3-Hydroxy-2-methylbutanoyl-CoA <=> 2-Methylbut-2-enoyl-CoA. (2S,3S)-3-Hydroxy-2-methylbutanoyl-CoA <=> 2-Methylbut-2-enoyl-CoA + H2O (R04204, EC 4.2.1.17). Catalysed by enoyl-CoA hydratase: NLX30_02555.
* 2-Octaprenyl-6-methoxy-1,4-benzoquinone <=> 2-Octaprenyl-3-methyl-6-methoxy-1,4-benzoquinone. 2-Octaprenyl-6-methoxy-1,4-benzoquinone + S-Adenosyl-L-methionine <=> 2-Octaprenyl-3-methyl-6-methoxy-1,4-benzoquinone + S-Adenosyl-L-homocysteine (R04990). Catalysed by demethylmenaquinone methyltransferase / 2-methoxy-6-polyprenyl-1,4-benzoquinol methylase: ubiE.
* 2-Octaprenyl-3-methyl-5-hydroxy-6-methoxy-1,4-benzoquinone <=> Ubiquinone-8. 2-Octaprenyl-3-methyl-5-hydroxy-6-methoxy-1,4-benzoquinone + S-Adenosyl-L-methionine <=> Ubiquinone-8 + S-Adenosyl-L-homocysteine (R05614, EC 2.1.1.64). Catalysed by 2-polyprenyl-6-hydroxyphenyl methylase / 3-demethylubiquinone-9 3-methyltransferase: ubiG.
* Diplopterol <=> Squalene. Squalene + H2O <=> Diplopterol (R07323, EC 4.2.1.129). Catalysed by squalene-hopene/tetraprenyl-beta-curcumene cyclase: shc (NLX30_22955), shc (NLX30_35610).
* meso-2,3-Butanediol <=> (S)-Acetoin. meso-2,3-Butanediol + NAD+ <=> (S)-Acetoin + NADH + H+ (R10504, EC 1.1.1.-). Catalysed by (R,R)-butanediol dehydrogenase / meso-butanediol dehydrogenase / diacetyl reductase: NLX30_22670, NLX30_29625, NLX30_37310.
* meso-2,3-Butanediol <=> (R)-Acetoin. meso-2,3-Butanediol + NAD+ <=> (R)-Acetoin + NADH + H+ (R10505, EC 1.1.1.-). Catalysed by meso-butanediol dehydrogenase / (S,S)-butanediol dehydrogenase / diacetyl reductase: NLX30_10840.
* UDP-glucose <=> D-Glucose 1-phosphate. UTP + D-Glucose 1-phosphate <=> Diphosphate + UDP-glucose (R00289, EC 2.7.7.9). Catalysed by UTP--glucose-1-phosphate uridylyltransferase: galU (NLX30_07750), galU (NLX30_33375).
* D-Fructose <=> D-Fructose 6-phosphate. ATP + D-Fructose <=> ADP + D-Fructose 6-phosphate (R00760, EC 2.7.1.4). Catalysed by fructokinase: NLX30_08245, NLX30_15175, NLX30_17110.
* Sucrose <=> D-Fructose. Sucrose + H2O <=> D-Fructose + D-Glucose (R00801, EC 3.2.1.20). Catalysed by alpha-glucosidase: NLX30_32200.
* UDP-glucose <=> alpha,alpha'-Trehalose 6-phosphate. UDP-glucose + alpha-D-Glucose 6-phosphate <=> UDP + alpha,alpha'-Trehalose 6-phosphate (R02737, EC 2.4.1.15). Catalysed by trehalose 6-phosphate synthase: otsA (NLX30_05915), otsA (NLX30_14095), otsA (NLX30_30450).
* alpha,alpha'-Trehalose 6-phosphate <=> alpha,alpha-Trehalose. alpha,alpha'-Trehalose 6-phosphate + H2O <=> alpha,alpha-Trehalose + Orthophosphate (R02778, EC 3.1.3.12). Catalysed by trehalose 6-phosphate phosphatase: otsB (NLX30_05910).
* (S)-3-Methyl-2-oxopentanoic acid + Enzyme N6-(lipoyl)lysine <=> [Dihydrolipoyllysine-residue (2-methylpropanoyl)transferase] S-(2-methylbutanoyl)dihydrolipoyllysine + CO2 (R04225, EC 1.2.4.4). Catalysed by 2-oxoisovalerate dehydrogenase E1 component subunit alpha: NLX30_06365; 2-oxoisovalerate dehydrogenase E1 component subunit beta: NLX30_06370.
* Prephytoene diphosphate <=> all-trans-Phytoene + Diphosphate (R07270, EC 2.5.1.32). Catalysed by 15-cis-phytoene synthase: hpnD.
* Enzyme N6-(dihydrolipoyl)lysine + NAD+ <=> Enzyme N6-(lipoyl)lysine + NADH + H+ (R07618, EC 1.8.1.4). Catalysed by dihydrolipoyl dehydrogenase: lpdA.

## Other genes on the map
* plsX (NLX30_05705): phosphate acyltransferase PlsX [K03621; EC 2.3.1.274]
* NLX30_09540: lysine N(6)-hydroxylase/L-ornithine N(5)-oxygenase family protein [K10531; EC 1.14.13.195, 1.14.13.196]
* aguB (NLX30_09360): N-carbamoylputrescine amidase [K12251; EC 3.5.1.53]
* NLX30_20840: C45 family autoproteolytic acyltransferase/hydrolase [K19200]

## Modules complete in this genome
* Valine/isoleucine biosynthesis, pyruvate => valine / 2-oxobutanoate => isoleucine (M00019)
* Shikimate pathway, phosphoenolpyruvate + erythrose-4P => chorismate (M00022)
* Tryptophan biosynthesis, chorismate => tryptophan (M00023)
* Phenylalanine biosynthesis, chorismate => phenylpyruvate => phenylalanine (M00024)
* Riboflavin biosynthesis, plants and bacteria, GTP => riboflavin/FMN/FAD (M00125)
* Histidine biosynthesis, PRPP => histidine (M00026)
* Glyoxylate cycle (M00012)
* Ubiquinone biosynthesis, prokaryotes, chorismate (+ polyprenyl-PP) => ubiquinol (M00117)
* Pantothenate biosynthesis, valine/L-aspartate => pantothenate (M00119)
* Threonine biosynthesis, aspartate => homoserine => threonine (M00018)
* Heme biosynthesis, plants and bacteria, glutamate => heme (M00121)
* Lycopene biosynthesis, geranylgeranyl-PP => lycopene (M00097)
* Leucine biosynthesis, 2-oxoisovalerate => 2-oxoisocaproate (M00432)
* Pyrrolnitrin biosynthesis, tryptophan => pyrrolnitrin (M00790)
* dTDP-L-Rha biosynthesis, Glc-1P => dTDP-L-Rha (M00793)
